KBase model GCF_000014725.1: genome-scale metabolic model of Syntrophomonas wolfei subsp. wolfei str. Goettingen G311

The model has 949 reactions, 948 metabolites and 523 genes. Metabolites by compartment: cytosol 869, extracellular space 79.
The model file names no subsystems; reactions are grouped by the subsystem or pathway that their identifiers have in BiGG, VMH, KEGG or MetaCyc, so a group may be only a fragment of its pathway.

Subsystems (reactions, genes):
- Reactions with no subsystem: 223, 165
- Glycerophospholipid metabolism: 96, 10
- Exchange and demand reactions: 80, 0
- Transport: 45, 18
- Pyrimidine metabolism: 38, 26
- Purine metabolism: 35, 25
- Transport, Inner Membrane: 24, 29
- Fatty acid biosynthesis: 20, 8
- Phenylalanine, tyrosine and tryptophan biosynthesis: 19, 20
- Porphyrin and chlorophyll metabolism: 19, 11
- Fatty acid elongation: 17, 12
- Glycine, serine and threonine metabolism: 16, 15
- Arginine and proline metabolism: 15, 12
- Folate biosynthesis: 13, 7
- Terpenoid backbone biosynthesis: 13, 11
- Cysteine and methionine metabolism: 12, 12
- Pantothenate and CoA biosynthesis: 11, 9
- Ubiquinone and other terpenoid-quinone biosynthesis: 11, 3
- Histidine metabolism: 10, 9
- Riboflavin metabolism: 9, 5
- Nicotinate and nicotinamide metabolism: 9, 7
- Amino sugar and nucleotide sugar metabolism: 9, 12
- Valine, leucine and isoleucine degradation: 8, 12
- Valine, leucine and isoleucine biosynthesis: 8, 6
- Glycolysis / Gluconeogenesis: 8, 9
- Pentose phosphate pathway: 8, 7
- Peptidoglycan biosynthesis: 7, 6
- Alanine, aspartate and glutamate metabolism: 7, 9
- Thiamine metabolism: 7, 5
- One carbon pool by folate: 7, 6
- Lysine biosynthesis: 7, 4
- Citrate cycle (TCA cycle): 6, 3
- Inorganic Ion Transport and Metabolism: 6, 7
- Nitrogen metabolism: 6, 4
- Glyoxylate and dicarboxylate metabolism: 5, 20
- Fatty Acid Degradation: 5, 14
- Lysine degradation: 4, 7
- Methane metabolism: 4, 9
- Cofactor and Prosthetic Group Biosynthesis: 4, 3
- Galactose metabolism: 4, 8
- Phenylalanine metabolism: 3, 8
- Vitamin B6 metabolism: 3, 3
- Transport, Vacuolar: 3, 2
- Propanoate metabolism: 3, 3
- beta-Alanine metabolism: 3, 3
- Fructose and mannose metabolism: 3, 3
- D-Glutamine and D-glutamate metabolism: 3, 3
- D-Alanine metabolism: 3, 2
- Biosynthesis of siderophore group nonribosomal peptides: 2, 2
- Benzoate degradation: 2, 8
- Taurine and hypotaurine metabolism: 2, 2
- Streptomycin biosynthesis: 2, 2
- Carbon fixation in photosynthetic organisms: 2, 3
- superpathway of chorismate metabolism: 2, 1
- Oxidative Phosphorylation: 2, 11
- Butanoate metabolism: 2, 3
- Glutathione metabolism: 2, 4
- adenosylcobalamin biosynthesis II (aerobic): 2, 1
- Pyruvate metabolism: 2, 3
- long-chain fatty acid activation: 2, 2
- Valine, leucine, and isoleucine metabolism: 2, 5
- Fatty acid synthesis: 2, 0
- Alternate Carbon Metabolism: 1, 1
- (aminomethyl)phosphonate degradation: 1, 1
- Cysteine Metabolism: 1, 2
- Purine and Pyrimidine Biosynthesis: 1, 2
- poly(ribitol phosphate) wall teichoic acid biosynthesis I (B. subtilis): 1, 1
- Teichoic acid biosynthesis: 1, 4
- superpathway of phospholipid biosynthesis I (bacteria): 1, 2
- Peptidoglycan Metabolism: 1, 2
- Aminobenzoate degradation: 1, 1
- Naphthalene degradation: 1, 1
- Lipoic acid metabolism: 1, 1
- superoxide radicals degradation: 1, 1
- Oxidoreduction of electron transfer metabolites: 1, 1
- rubber biosynthesis: 1, 1
- Lipids: 1, 2
- molybdenum cofactor biosynthesis: 1, 2
- ATP biosynthesis: 1, 5
- ophiobolin F biosynthesis: 1, 4
- Synthesis and degradation of ketone bodies: 1, 1
- enterobacterial common antigen biosynthesis: 1, 1
- Quinone Biosynthesis: 1, 4
- Selenocompound metabolism: 1, 1
- pyruvate fermentation to hexanol (engineered): 1, 2
- L-valine degradation I: 1, 1
- Central Metabolism: 1, 8
- Channel-type facilitator: 1, 2
- Styrene degradation: 1, 1
- Nucleotide Metabolism: 1, 1
- arsenic detoxification (mammals): 1, 2
- superpathway of histidine, purine, and pyrimidine biosynthesis: 1, 2
- Transport, Outer Membrane Porin: 1, 1
- Tryptophan metabolism: 1, 1
- sedoheptulose bisphosphate bypass: 1, 3
- Fatty acid activation: 1, 2
- trehalose biosynthesis I: 1, 0
- L-leucine degradation I: 1, 0
- Toluene degradation: 1, 0
- Fatty Acid Metabolism: 1, 0
- Citric Acid Cycle: 1, 0
- Starch and sucrose metabolism: 1, 0
- Transport, extracellular: 1, 0
- L-lysine biosynthesis I: 1, 0

Biomass reaction GramPositiveBiomass auto biomass: 41.2914 ATP + 0.00793966 NAD + 0.00793966 NADP + 0.00793966 CoA + 0.00793966 FAD + 0.00793966 Pyridoxal phosphate + 0.00793966 S-Adenosyl-L-methionine + 0.261005 L-Glutamate + 0.00793966 Heme + 0.00793966 Mn2+ + 0.409331 Glycine + 0.00793966 Zn2+ + 0.267561 L-Alanine + 0.0424026 GTP + 0.323695 L-Lysine + 0.148326 L-Aspartate + 0.00793966 GSH + 0.00793966 Sulfate + 0.193398 L-Arginine + 0.0261242 CTP + 0.261005 L-Glutamine + 0.216753 L-Serine + 0.00793966 TPP + 0.00793966 Cu2+ + 0.113498 L-Methionine + 0.0282247 UTP + 0.00793966 Ca2+ + 0.0544956 L-Tryptophan + 0.176189 L-Phenylalanine + 41.257 H+ + 0.11104 L-Tyrosine + 0.056954 L-Cysteine + 0.00793966 Tetrahydrofolate + 0.00793966 Cl- + 0.34746 L-Leucine + 0.014808 dATP + 0.00793966 Putrescine + 0.0819482 L-Histidine + 0.161028 L-Proline + 0.148326 L-Asparagine + 0.00793966 Co2+ + 0.307716 L-Valine + 0.186842 L-Threonine + 0.00793966 Calomide + 0.00793966 10-Formyltetrahydrofolate + 0.00793966 K+ + 0.00793966 Riboflavin + 0.0120668 dGTP + 0.00793966 Mg + 0.00793966 Spermidine + 0.270429 L-Isoleucine + 0.00793966 5-Methyltetrahydrofolate + 0.0120668 dCTP + 0.014808 TTP + 0.00793966 Siroheme + 0.00180606 Bactoprenyl diphosphate + 0.00793966 Fe2+ + 0.00793966 fe3 + 0.00180606 tcam + 0.00793966 ACP + 0.00793966 2-Demethylmenaquinone 8 + 0.00793966 Menaquinone 8 + 0.00858713 phosphatidylethanolamine dioctadecanoyl + 0.00858713 Phosphatidylglycerol dioctadecanoyl + 0.00793966 Ubiquinone-8 + 0.00180606 Peptidoglycan polymer (n subunits) + 0.00180606 glycerol teichoic acid (n=45), linked, unsubstituted + 0.00180606 glycerol teichoic acid (n=45), linked, D-ala substituted + 0.00180606 glycerol teichoic acid (n=45), linked, glucose substituted + 0.00858713 Diisoheptadecanoylphosphatidylethanolamine + 0.00858713 Dianteisoheptadecanoylphosphatidylethanolamine + 0.00858713 Diisoheptadecanoylphosphatidylglycerol + 0.00858713 Dianteisoheptadecanoylphosphatidylglycerol + 0.00180606 Stearoyllipoteichoic acid (n=24), linked, unsubstituted + 0.00180606 Isoheptadecanoyllipoteichoic acid (n=24), linked, unsubstituted + 0.00180606 Anteisoheptadecanoyllipoteichoic acid (n=24), linked, unsubstituted + 0.00180606 Stearoyllipoteichoic acid (n=24), linked, glucose substituted + 0.00180606 Isoheptadecanoyllipoteichoic acid (n=24), linked, glucose substituted + 0.00180606 Anteisoheptadecanoyllipoteichoic acid (n=24), linked, glucose substituted + 0.00180606 Stearoyllipoteichoic acid (n=24), linked, N-acetyl-D-glucosamine + 0.00180606 Isoheptadecanoyllipoteichoic acid (n=24), linked, N-acetyl-D-glucosamine + 0.00180606 Anteisoheptadecanoyllipoteichoic acid (n=24), linked, N-acetyl-D-glucosamine + 0.00180606 Stearoyllipoteichoic acid (n=24), linked, D-alanine substituted + 0.00180606 Isoheptadecanoyllipoteichoic acid (n=24), linked, D-alanine substituted + 0.00180606 Anteisoheptadecanoyllipoteichoic acid (n=24), linked, D-alanine substituted + 0.00858713 Stearoylcardiolipin (B. subtilis) + 0.00858713 Isoheptadecanoylcardiolipin (B. subtilis) + 0.00858713 Anteisoheptadecanoylcardiolipin (B. subtilis) + Protein biosynthesis + DNA replication + RNA transcription => 45.354 H2O + 41.257 ADP + 41.2491 Phosphate + 0.184896 PPi + 0.00793966 Dimethylbenzimidazole + 0.00793966 Cobinamide + Biomass + 0.00793966 apo-ACP + 0.00722423 Peptidoglycan polymer (n-1 subunits)